Valine, leucine, and isoleucine metabolism in Escherichia coli P0302308 5
Subsystem of AGORA2 Escherichia coli P0302308 5, a genome-scale metabolic model of Escherichia coli P0302308 5, version 2.01. It holds 30 reactions and 30 genes.

1. acyl-CoA dehydrogenase (Isobutiryl-CoA) (ACOADH2), EC 1.3.8.1
   2 isobutyryl-CoA(4-) + O2 → 2 2-Methylprop-2-enoyl-CoA + 2 H2O  (cytosol)
   Genes: ECP03023085_RS02765
   MetaNetX MNXR428

2. dihydroxy-acid dehydratase (2,3-dihydroxy-3-methylbutanoate) (DHAD1), EC 4.2.1.9
   (R)-2,3-Dihydroxy-3-methylbutanoate → 3-methyl-2-oxobutanoate + H2O  (cytosol)
   Genes: 1116157.3.4466.peg
   MetaNetX MNXR68691

3. 3-methyl-2-oxobutanoate synthase (3MOBS), EC 2.3.3.13, 4.1.3.12
   3-Carboxy-3-hydroxy-4-methylpentanoate + CoA + H+ ⇌ 3-methyl-2-oxobutanoate + Acetyl-CoA + H2O  (cytosol)
   Genes: 1116157.3.335.peg
   MetaNetX MNXR3135

4. Valine Transaminase (VALTA), EC 2.6.1.42, 2.6.1.6
   2-Oxoglutarate + L-valine ⇌ 3-methyl-2-oxobutanoate + L-glutamate  (cytosol)
   Genes: 1116157.3.4465_18.peg
   KEGG R01214; MetaNetX MNXR96230

5. Valine-pyruvate aminotransferase, reversible (VPAMTr), EC 2.6.1.66
   Pyruvate + L-valine ⇌ 3-methyl-2-oxobutanoate + L-alanine  (cytosol)
   Genes: 1116157.3.4258.peg
   MetaNetX MNXR5342

6. Isoleucine Transaminase (ILETA), EC 2.6.1.42
   2-Oxoglutarate + L-isoleucine ⇌ 3-methyl-2-oxopentanoate + L-glutamate  (cytosol)
   Genes: 1116157.3.4465_18.peg
   Rhea 24804; KEGG R02199; MetaNetX MNXR96228

7. 2-oxoisovalerate dehydrogenase (acylating; 3-methyl-2-oxopentanoate) (OIVD3), EC 1.2.1.25
   3-methyl-2-oxopentanoate + CoA + NAD+ → 2-methylbutanoyl-CoA(4-) + CO2 + NADH  (cytosol)
   MetaNetX MNXR79602

8. (S)-2-methylbutanoyl-CoA:oxygen 2,3-oxidoreductase (ACOAD20), EC 1.3.8.1
   2 2-methylbutanoyl-CoA(4-) + O2 → 2 2-methylcrotonoyl-CoA(4-) + 2 H2O  (cytosol)
   Genes: ECP03023085_RS02765
   MetaNetX MNXR79601

9. Leucine Transaminase (LEUTA), EC 2.6.1.42, 2.6.1.6, 2.6.1.67
   2-Oxoglutarate + L-leucine ⇌ 4-methyl-2-oxopentanoate + L-glutamate  (cytosol)
   Genes: 1116157.3.4465_18.peg
   Rhea 18324; KEGG R01090; MetaNetX MNXR96229

10. 2-oxoisovalerate dehydrogenase (acylating; 4-methyl-2-oxopentaoate) (OIVD1r), EC 1.2.1.25
   4-methyl-2-oxopentanoate + CoA + NAD+ ⇌ CO2 + Isovaleryl-CoA + NADH  (cytosol)
   MetaNetX MNXR3955

11. 3 hydroxyisobutyrate dehydrogenase (HIBD), EC 1.1.1.31
   3-hydroxy-2-methylpropanoate + NAD+ → 2-methyl-3-oxopropanoate + H+ + NADH  (cytosol)
   Genes: ECP03023085_RS14585 or ECP03023085_RS19920
   MetaNetX MNXR2960

12. (2R,3S)-3-methylmalate:NAD+ oxidoreductase (IPMD2)
   D-erythro-3-Methylmalate + NAD+ → 2-Oxobutanoate + CO2 + NADH  (cytosol)
   Genes: 1116157.3.334.peg

13. (S)-2-Aceto-2-hydroxybutanoate pyruvate-lyase (carboxylating) (ACHBPL), EC 2.2.1.6
   2-Oxobutanoate + Hydroxy ethyl Thiamin diphosphate ⇌ (S)-2-Aceto-2-hydroxybutanoate + Thiamine diphosphate  (cytosol)
   Genes: 1116157.3.340_6.peg or 1116157.3.341_7.peg or 1116157.3.4367_7.peg or 1116157.3.4368_6.peg or 1116157.3.4463_6.peg or 1116157.3.4464_7.peg
   MetaNetX MNXR79679

14. (S)-2-Aceto-2-hydroxybutanoate isomerase (2AHBUTI), EC 1.1.1.86, 5.4.99.3
   (S)-2-Aceto-2-hydroxybutanoate ⇌ (R)-3-Hydroxy-3-methyl-2-oxopentanoate  (cytosol)
   Genes: ECP03023085_RS22580
   MetaNetX MNXR76597

15. (R)-2,3-Dihydroxy-3-methylpentanoate:NADP+ oxidoreductase (23DHMPO), EC 1.1.1.86
   (R)-2,3-Dihydroxy-3-methylpentanoate + NADP+ ⇌ (R)-3-Hydroxy-3-methyl-2-oxopentanoate + H+ + NADPH  (cytosol)
   Genes: ECP03023085_RS22580
   MetaNetX MNXR83171

16. ketol-acid reductoisomerase (2-Acetolactate) (KARA2), EC 1.1.1.86
   (S)-2-Aceto-2-hydroxybutanoate + H+ + NADPH ⇌ (R)-2,3-Dihydroxy-3-methylpentanoate + NADP+  (cytosol)
   Genes: 1116157.3.4469.peg

17. Dihydroxy-acid dehydratase (2,3-dihydroxy-3-methylpentanoate) (DHAD2), EC 4.2.1.9
   (R)-2,3-Dihydroxy-3-methylpentanoate → 3-methyl-2-oxopentanoate + H2O  (cytosol)
   Genes: 1116157.3.4466.peg
   MetaNetX MNXR79704

18. pyruvatethiamin diphosphate acetaldehydetransferase (ACLS_a), EC 2.2.1.6
   H+ + Pyruvate + Thiamine diphosphate → CO2 + Hydroxy ethyl Thiamin diphosphate  (cytosol)
   Genes: ((ECP03023085_RS22015 or ECP03023085_RS01770 or ECP03023085_RS22555 or ECP03023085_RS25595) and (ECP03023085_RS01765 or ECP03023085_RS22020 or ECP03023085_RS22550)) or ECP03023085_RS01950
   MetaNetX MNXR73600

19. 2-Acetolactate pyruvate-lyase (carboxylating) (ACLS_b), EC 2.2.1.6
   (S)-2-Acetolactate + Thiamine diphosphate ⇌ Hydroxy ethyl Thiamin diphosphate + Pyruvate  (cytosol)
   Genes: 1116157.3.340_6.peg or 1116157.3.341_7.peg or 1116157.3.4367_7.peg or 1116157.3.4368_6.peg or 1116157.3.4463_6.peg or 1116157.3.4464_7.peg
   MetaNetX MNXR70454

20. Lipoamide synthase (LPAMS), EC 1.2.4.1
   S-Acetyldihydrolipoamide + Thiamine diphosphate → Hydroxy ethyl Thiamin diphosphate + lipoamide  (cytosol)
   Genes: ECP03023085_RS01950
   MetaNetX MNXR79609

21. 3-isopropylmalate dehydrogenase (EC 1.1.1.85) (IPMDr)
   3-Carboxy-2-hydroxy-4-methylpentanoate + NAD+ ⇌ 3-Carboxy-4-methyl-2-oxopentanoate + H+ + NADH  (cytosol)
   Genes: 1116157.3.334.peg
   MetaNetX MNXR3132

22. 2-Oxo-4-methyl-3-carboxypentanoate decarboxylation (OMCDC), EC 1.1.1.85
   3-Carboxy-4-methyl-2-oxopentanoate + H+ → 4-methyl-2-oxopentanoate + CO2  (cytosol)
   MetaNetX MNXR3962

23. 3-isopropylmalate dehydratase (IPPMIa), EC 4.2.1.33
   3-Carboxy-2-hydroxy-4-methylpentanoate ⇌ 2-Isopropylmaleate + H2O  (cytosol)
   Genes: 1116157.3.332_16.peg or 1116157.3.333_15.peg
   MetaNetX MNXR3134

24. 2-isopropylmalate hydratase (IPPMIb), EC 4.2.1.33
   2-Isopropylmaleate + H2O ⇌ 3-Carboxy-3-hydroxy-4-methylpentanoate  (cytosol)
   Genes: 1116157.3.332_16.peg or 1116157.3.333_15.peg
   MetaNetX MNXR3133

25. ketol-acid reductoisomerase (2,3-dihydroxy-3-methylbutanoate) (KARA1), EC 1.1.1.86
   (R)-2,3-Dihydroxy-3-methylbutanoate + NADP+ ⇌ (S)-2-Acetolactate + H+ + NADPH  (cytosol)
   Genes: 1116157.3.4469.peg
   MetaNetX MNXR69294

26. (S)-2-Acetolactate isomerase (ALACI), EC 5.4.99.3, 1.1.1.86
   (S)-2-Acetolactate ⇌ 2-Oxo-3-hydroxyisovalerate  (cytosol)
   Genes: 1116157.3.4469.peg
   MetaNetX MNXR74397

27. ketol-acid reductoisomerase (2,3-dihydroxy-3-methylbutanoate) (KARA3), EC 1.1.1.86
   (R)-2,3-Dihydroxy-3-methylbutanoate + NADP+ ⇌ 2-Oxo-3-hydroxyisovalerate + H+ + NADPH  (cytosol)
   Genes: 1116157.3.4469.peg
   MetaNetX MNXR74267

28. 2-Methylacetyl-CoA thiolase (MACCOAT), EC 2.3.1.16
   2-methylacetoacetyl-CoA(4-) + CoA → Acetyl-CoA + Propanoyl-CoA  (cytosol)
   Genes: ECP03023085_RS14590 or ECP03023085_RS19925
   MetaNetX MNXR342

29. Methylmalonyl Coenzyme A Decarboxylase (MMCD), EC 4.1.1.9
   H+ + (S)-methylmalonyl-CoA(5-) → CO2 + Propanoyl-CoA  (cytosol)
   Genes: ECP03023085_RS17735
   MetaNetX MNXR74464

30. methylmalonate-semialdehyde dehydrogenase (propanol) (MMSAD2), EC 1.2.1.27
   CoA + NAD+ + Propanal → H+ + NADH + Propanoyl-CoA  (cytosol)
   Genes: ECP03023085_RS12670
   MetaNetX MNXR3606

Genes: ECP03023085_RS22580, 1116157.3.335.peg, 1116157.3.340_6.peg, 1116157.3.341_7.peg, 1116157.3.4367_7.peg, 1116157.3.4368_6.peg, 1116157.3.4463_6.peg, 1116157.3.4464_7.peg, ECP03023085_RS22015, ECP03023085_RS01770, ECP03023085_RS22555, ECP03023085_RS25595, ECP03023085_RS01765, ECP03023085_RS22020, ECP03023085_RS22550, ECP03023085_RS01950, ECP03023085_RS02765, 1116157.3.4469.peg, 1116157.3.4466.peg, ECP03023085_RS14585, ECP03023085_RS19920, 1116157.3.4465_18.peg, 1116157.3.334.peg, 1116157.3.332_16.peg, 1116157.3.333_15.peg, ECP03023085_RS14590, ECP03023085_RS19925, ECP03023085_RS17735, ECP03023085_RS12670, 1116157.3.4258.peg